Biosynthesis of cofactors - Pseudomonas monteilii SB3101 (part 1 of 2)
KEGG pathway pmot01240
Organism: Pseudomonas monteilii SB3101 (Prokaryotes > Bacteria > other Gammaproteobacteria > Pseudomonas)
Projected from a reference pathway through KEGG orthologs, so not all of it need apply to this organism.
Class: Pathway map

Heme biosynthesis, plants and bacteria, glutamate => heme (module M00121, complete in this genome):
1) L-Glutamate => L-Glutamyl-tRNA(Glu). tRNA(Glu) + L-Glutamate + ATP <=> L-Glutamyl-tRNA(Glu) + Diphosphate + AMP (R05578, EC 6.1.1.17). Catalysed by glutamyl-tRNA synthetase: X970_05770.
2) L-Glutamyl-tRNA(Glu) => (S)-4-Amino-5-oxopentanoate. L-Glutamyl-tRNA(Glu) + NADPH + H+ <=> (S)-4-Amino-5-oxopentanoate + tRNA(Glu) + NADP+ (R04109, EC 1.2.1.70). Catalysed by glutamyl-tRNA reductase: X970_02155.
3) (S)-4-Amino-5-oxopentanoate => 5-Aminolevulinate. 5-Aminolevulinate <=> (S)-4-Amino-5-oxopentanoate (R02272, EC 5.4.3.8). Catalysed by glutamate-1-semialdehyde 2,1-aminomutase: X970_22455.
4) 5-Aminolevulinate => Porphobilinogen. 2 5-Aminolevulinate <=> Porphobilinogen + 2 H2O (R00036, EC 4.2.1.24). Catalysed by porphobilinogen synthase: X970_14010.
5) Porphobilinogen => Hydroxymethylbilane. 4 Porphobilinogen + H2O <=> Hydroxymethylbilane + 4 Ammonia (R00084, EC 2.5.1.61). Catalysed by hydroxymethylbilane synthase: X970_26655.
6) Hydroxymethylbilane => Uroporphyrinogen III. Hydroxymethylbilane <=> Uroporphyrinogen III + H2O (R03165, EC 4.2.1.75). Catalysed by uroporphyrinogen-III synthase: X970_26660.
7) Uroporphyrinogen III => Coproporphyrinogen III. Uroporphyrinogen III <=> Coproporphyrinogen III + 4 CO2 (R03197, EC 4.1.1.37). Catalysed by uroporphyrinogen decarboxylase: hemE (X970_23915).
8) Coproporphyrinogen III => Protoporphyrinogen IX. Coproporphyrinogen III + Oxygen <=> Protoporphyrinogen IX + 2 CO2 + 2 H2O (R03220, EC 1.3.3.3). Catalysed by coproporphyrinogen III oxidase: X970_26025.
9) Protoporphyrinogen IX => Protoporphyrin. Protoporphyrinogen IX + 3 Acceptor <=> Protoporphyrin + 3 Reduced acceptor (R12605, EC 1.3.99.-). Catalysed by protoporphyrinogen IX oxidase: X970_00520.
10) Protoporphyrin => Heme. Protoporphyrin + Fe2+ <=> Heme + 2 H+ (R00310, EC 4.98.1.1). Catalysed by protoporphyrin/coproporphyrin ferrochelatase: X970_02215.

Cobalamin biosynthesis, cobyrinate a,c-diamide => cobalamin (module M00122, complete in this genome):
1) Cob(II)yrinate a,c diamide => Adenosyl cobyrinate a,c diamide. 2 ATP + 2 Cob(II)yrinate a,c diamide + [Reduced NADPH---hemoprotein reductase] <=> 2 Triphosphate + 2 Adenosyl cobyrinate a,c diamide + [Oxidized NADPH---hemoprotein reductase] (R12184, EC 2.5.1.17). Catalysed by cob(I)alamin adenosyltransferase: X970_21020; cob(I)alamin adenosyltransferase: X970_04465.
2) Adenosyl cobyrinate a,c diamide => Adenosyl cobyrinate hexaamide. Adenosyl cobyrinate a,c diamide + 4 L-Glutamine + 4 ATP + 4 H2O <=> Adenosyl cobyrinate hexaamide + 4 L-Glutamate + 4 Orthophosphate + 4 ADP (R05225, EC 6.3.5.10). Catalysed by adenosylcobyric acid synthase: X970_04490.
3) Adenosyl cobyrinate hexaamide => Adenosyl cobinamide. ATP + Adenosyl cobyrinate hexaamide + (R)-1-Aminopropan-2-ol <=> ADP + Orthophosphate + Adenosyl cobinamide (R07302, EC 6.3.1.10). Catalysed by cobalamin biosynthesis protein CobC: X970_04485; adenosylcobinamide-phosphate synthase: X970_04480.
4) Adenosyl cobinamide => Adenosyl cobinamide phosphate. Adenosyl cobinamide + ATP <=> Adenosyl cobinamide phosphate + ADP (R05221, EC 2.7.1.156). Catalysed by adenosylcobinamide kinase / adenosylcobinamide-phosphate guanylyltransferase: X970_04495. Alternatively: Adenosyl cobinamide + GTP <=> Adenosyl cobinamide phosphate + GDP (R06558, EC 2.7.1.156). Catalysed by adenosylcobinamide kinase / adenosylcobinamide-phosphate guanylyltransferase: X970_04495.
Alternative to steps 3-4: Adenosyl cobyrinate hexaamide => Adenosyl cobinamide phosphate. Adenosyl cobyrinate hexaamide + D-1-Aminopropan-2-ol O-phosphate + ATP <=> Adenosyl cobinamide phosphate + ADP + Orthophosphate (R06529, EC 6.3.1.10). Catalysed by cobalamin biosynthesis protein CobC: X970_04485; adenosylcobinamide-phosphate synthase: X970_04480.
5) Adenosyl cobinamide phosphate => Adenosine-GDP-cobinamide. Adenosyl cobinamide phosphate + GTP <=> Adenosine-GDP-cobinamide + Diphosphate (R05222, EC 2.7.7.62). Catalysed by adenosylcobinamide kinase / adenosylcobinamide-phosphate guanylyltransferase: X970_04495.
6) New starting compound: Dimethylbenzimidazole => N1-(5-Phospho-alpha-D-ribosyl)-5,6-dimethylbenzimidazole. Nicotinate D-ribonucleotide + Dimethylbenzimidazole <=> Nicotinate + N1-(5-Phospho-alpha-D-ribosyl)-5,6-dimethylbenzimidazole + H+ (R04148, EC 2.4.2.21). Catalysed by nicotinate-nucleotide--dimethylbenzimidazole phosphoribosyltransferase: X970_04500.
7) N1-(5-Phospho-alpha-D-ribosyl)-5,6-dimethylbenzimidazole => alpha-Ribazole. N1-(5-Phospho-alpha-D-ribosyl)-5,6-dimethylbenzimidazole + H2O <=> alpha-Ribazole + Orthophosphate (R04594, EC 3.1.3.73). Catalysed by alpha-ribazole phosphatase: X970_04505.
8) Adenosine-GDP-cobinamide + alpha-Ribazole => Cobamide coenzyme. Cobamide coenzyme + GMP <=> Adenosine-GDP-cobinamide + alpha-Ribazole (R05223, EC 2.7.8.26). Catalysed by adenosylcobinamide-GDP ribazoletransferase: X970_04510.

Riboflavin biosynthesis, plants and bacteria, GTP => riboflavin/FMN/FAD (module M00125, complete in this genome):
1) GTP => 2,5-Diamino-6-(5-phospho-D-ribosylamino)pyrimidin-4(3H)-one. GTP + 4 H2O <=> Formate + 2,5-Diamino-6-(5-phospho-D-ribosylamino)pyrimidin-4(3H)-one + 2 Orthophosphate (R00425, EC 3.5.4.25). Catalysed by GTP cyclohydrolase II: X970_01030; 3,4-dihydroxy 2-butanone 4-phosphate synthase / GTP cyclohydrolase II: X970_01000, X970_15420.
2) 2,5-Diamino-6-(5-phospho-D-ribosylamino)pyrimidin-4(3H)-one => 5-Amino-6-(5'-phosphoribosylamino)uracil. 2,5-Diamino-6-(5-phospho-D-ribosylamino)pyrimidin-4(3H)-one + H2O <=> 5-Amino-6-(5'-phosphoribosylamino)uracil + Ammonia (R03459, EC 3.5.4.26). Catalysed by diaminohydroxyphosphoribosylaminopyrimidine deaminase / 5-amino-6-(5-phosphoribosylamino)uracil reductase: ribD (X970_00990).
3) 5-Amino-6-(5'-phosphoribosylamino)uracil => 5-Amino-6-(5'-phospho-D-ribitylamino)uracil. 5-Amino-6-(5'-phospho-D-ribitylamino)uracil + NADP+ <=> 5-Amino-6-(5'-phosphoribosylamino)uracil + NADPH + H+ (R03458, EC 1.1.1.193). Catalysed by diaminohydroxyphosphoribosylaminopyrimidine deaminase / 5-amino-6-(5-phosphoribosylamino)uracil reductase: ribD.
4) 5-Amino-6-(5'-phospho-D-ribitylamino)uracil => 5-Amino-6-(1-D-ribitylamino)uracil. 5-Amino-6-(5'-phospho-D-ribitylamino)uracil + H2O <=> 5-Amino-6-(1-D-ribitylamino)uracil + Orthophosphate (R07280, EC 3.1.3.104). Catalysed by FMN hydrolase / 5-amino-6-(5-phospho-D-ribitylamino)uracil phosphatase: X970_24760.
5) New starting compound: D-Ribulose 5-phosphate => L-3,4-Dihydroxybutan-2-one 4-phosphate. D-Ribulose 5-phosphate <=> L-3,4-Dihydroxybutan-2-one 4-phosphate + Formate (R07281, EC 4.1.99.12). Catalysed by 3,4-dihydroxy 2-butanone 4-phosphate synthase: X970_01060; 3,4-dihydroxy 2-butanone 4-phosphate synthase / GTP cyclohydrolase II: X970_01000, X970_15420.
6) 5-Amino-6-(1-D-ribitylamino)uracil + L-3,4-Dihydroxybutan-2-one 4-phosphate => 6,7-Dimethyl-8-(D-ribityl)lumazine. 5-Amino-6-(1-D-ribitylamino)uracil + L-3,4-Dihydroxybutan-2-one 4-phosphate <=> 6,7-Dimethyl-8-(D-ribityl)lumazine + 2 H2O + Orthophosphate (R04457, EC 2.5.1.78). Catalysed by 6,7-dimethyl-8-ribityllumazine synthase: ribH (X970_01005).
7) 6,7-Dimethyl-8-(D-ribityl)lumazine => Riboflavin. 2 6,7-Dimethyl-8-(D-ribityl)lumazine <=> Riboflavin + 5-Amino-6-(1-D-ribitylamino)uracil (R00066, EC 2.5.1.9). Catalysed by riboflavin synthase: X970_00995, X970_13995.
8) Riboflavin => FMN. ATP + Riboflavin <=> ADP + FMN (R00549, EC 2.7.1.26). Catalysed by riboflavin kinase / FMN adenylyltransferase: X970_01450.
9) FMN => FAD. ATP + FMN <=> Diphosphate + FAD (R00161, EC 2.7.7.2). Catalysed by riboflavin kinase / FMN adenylyltransferase: X970_01450.

Ubiquinone biosynthesis, prokaryotes, chorismate (+ polyprenyl-PP) => ubiquinol (module M00117, complete in this genome):
1) Chorismate <=> 4-Hydroxybenzoate. 4-Hydroxybenzoate + Pyruvate <=> Chorismate (R01302, EC 4.1.3.40). Catalysed by chorismate lyase: X970_25165.
2) 4-Hydroxybenzoate + all-trans-Polyprenyl diphosphate => 4-Hydroxy-3-polyprenylbenzoate. all-trans-Polyprenyl diphosphate + 4-Hydroxybenzoate <=> 4-Hydroxy-3-polyprenylbenzoate + Diphosphate (R05000, EC 2.5.1.39). Catalysed by 4-hydroxybenzoate polyprenyltransferase: ubiA (X970_25170).
3) 4-Hydroxy-3-polyprenylbenzoate => 2-Polyprenylphenol. 2-Polyprenylphenol + CO2 <=> 4-Hydroxy-3-polyprenylbenzoate (R04985, EC 4.1.1.98). Catalysed by 4-hydroxy-3-polyprenylbenzoate decarboxylase: X970_24670; flavin prenyltransferase: X970_01155.
4) 2-Polyprenylphenol => 2-Polyprenyl-6-hydroxyphenol. 2-Polyprenylphenol + NADPH + H+ + Oxygen <=> 2-Polyprenyl-6-hydroxyphenol + NADP+ + H2O (R08768, EC 1.14.13.240). Catalysed by 2-polyprenylphenol 6-hydroxylase: X970_24580.
5) 2-Polyprenyl-6-hydroxyphenol => 2-Polyprenyl-6-methoxyphenol. 2-Polyprenyl-6-hydroxyphenol + S-Adenosyl-L-methionine <=> 2-Polyprenyl-6-methoxyphenol + S-Adenosyl-L-homocysteine (R08769, EC 2.1.1.222). Catalysed by 2-polyprenyl-6-hydroxyphenyl methylase / 3-demethylubiquinone-9 3-methyltransferase: X970_04930.
6) 2-Polyprenyl-6-methoxyphenol => 2-Methoxy-6-all-trans-polyprenyl-1,4-benzoquinol. 2-Polyprenyl-6-methoxyphenol + Oxygen <=> 2-Methoxy-6-all-trans-polyprenyl-1,4-benzoquinol + H2O (R12658, EC 1.14.13.-). Catalysed by 2-octaprenyl-6-methoxyphenol hydroxylase: X970_24590.
7) 2-Methoxy-6-all-trans-polyprenyl-1,4-benzoquinol => 5-Methoxy-2-methyl-3-(all-trans-polyprenyl)benzene-1,4-diol. S-Adenosyl-L-methionine + 2-Methoxy-6-all-trans-polyprenyl-1,4-benzoquinol <=> S-Adenosyl-L-homocysteine + 5-Methoxy-2-methyl-3-(all-trans-polyprenyl)benzene-1,4-diol (R09737, EC 2.1.1.201). Catalysed by demethylmenaquinone methyltransferase / 2-methoxy-6-polyprenyl-1,4-benzoquinol methylase: ubiE (X970_23610).
8) 5-Methoxy-2-methyl-3-(all-trans-polyprenyl)benzene-1,4-diol => 3-Demethylubiquinol. 5-Methoxy-2-methyl-3-(all-trans-polyprenyl)benzene-1,4-diol + Reduced acceptor + Oxygen <=> 3-Demethylubiquinol + Acceptor + H2O (R12067, EC 1.14.99.60). Catalysed by 3-demethoxyubiquinol 3-hydroxylase: X970_00500.
9) 3-Demethylubiquinol => Ubiquinol. S-Adenosyl-L-methionine + 3-Demethylubiquinol <=> S-Adenosyl-L-homocysteine + Ubiquinol (R12657, EC 2.1.1.64). Catalysed by 2-polyprenyl-6-hydroxyphenyl methylase / 3-demethylubiquinone-9 3-methyltransferase: X970_04930.

Siroheme biosynthesis, glutamyl-tRNA => siroheme (module M00846, complete in this genome):
1) L-Glutamyl-tRNA(Glu) => (S)-4-Amino-5-oxopentanoate. Reaction R04109 (X970_02155), as in step 2 of module M00121.
2) (S)-4-Amino-5-oxopentanoate => 5-Aminolevulinate. Reaction R02272 (X970_22455), as in step 3 of module M00121.
3) 5-Aminolevulinate => Porphobilinogen. Reaction R00036 (X970_14010), as in step 4 of module M00121.
4) Porphobilinogen => Hydroxymethylbilane. Reaction R00084 (X970_26655), as in step 5 of module M00121.
5) Hydroxymethylbilane => Uroporphyrinogen III. Reaction R03165 (X970_26660), as in step 6 of module M00121.
6) Uroporphyrinogen III => Precorrin 2. 2 S-Adenosyl-L-methionine + Uroporphyrinogen III <=> 2 S-Adenosyl-L-homocysteine + Precorrin 2 (R03194, EC 2.1.1.107). Catalysed by uroporphyrin-III C-methyltransferase / precorrin-2 dehydrogenase / sirohydrochlorin ferrochelatase: X970_15885; uroporphyrin-III C-methyltransferase: X970_06295; uroporphyrin-III C-methyltransferase: X970_26665.
7) Precorrin 2 => Sirohydrochlorin. Precorrin 2 + NAD+ <=> Sirohydrochlorin + NADH + H+ (R03947, EC 1.3.1.76). Catalysed by uroporphyrin-III C-methyltransferase / precorrin-2 dehydrogenase / sirohydrochlorin ferrochelatase: X970_15885.
8) Sirohydrochlorin => Siroheme. Siroheme + 2 H+ <=> Fe2+ + Sirohydrochlorin (R02864, EC 4.99.1.4). Catalysed by uroporphyrin-III C-methyltransferase / precorrin-2 dehydrogenase / sirohydrochlorin ferrochelatase: X970_15885.

Pyridoxal phosphate biosynthesis, erythrose-4P => pyridoxal-P (module M00124, complete in this genome):
1) D-Erythrose 4-phosphate <=> 4-Phospho-D-erythronate. D-Erythrose 4-phosphate + NAD+ + H2O <=> 4-Phospho-D-erythronate + NADH + H+ (R01825, EC 1.2.1.72). Catalysed by D-erythrose 4-phosphate dehydrogenase: gapA (X970_23375).
2) 4-Phospho-D-erythronate <=> 2-Oxo-3-hydroxy-4-phosphobutanoate. 4-Phospho-D-erythronate + NAD+ <=> 2-Oxo-3-hydroxy-4-phosphobutanoate + NADH + H+ (R04210, EC 1.1.1.290). Catalysed by erythronate-4-phosphate dehydrogenase: X970_06435.
3) 2-Oxo-3-hydroxy-4-phosphobutanoate <=> O-Phospho-4-hydroxy-L-threonine. O-Phospho-4-hydroxy-L-threonine + 2-Oxoglutarate <=> 2-Oxo-3-hydroxy-4-phosphobutanoate + L-Glutamate (R05085, EC 2.6.1.52). Catalysed by phosphoserine aminotransferase: X970_04945.
4) O-Phospho-4-hydroxy-L-threonine => 2-Amino-3-oxo-4-phosphonooxybutyrate. O-Phospho-4-hydroxy-L-threonine + NAD+ <=> 2-Amino-3-oxo-4-phosphonooxybutyrate + NADH + H+ (R05681, EC 1.1.1.262). Catalysed by 4-hydroxythreonine-4-phosphate dehydrogenase: pdxA (X970_00375).
5) 2-Amino-3-oxo-4-phosphonooxybutyrate => 3-Amino-2-oxopropyl phosphate. 2-Amino-3-oxo-4-phosphonooxybutyrate <=> 3-Amino-2-oxopropyl phosphate + CO2 (R07406, EC 1.1.1.262). Catalysed by 4-hydroxythreonine-4-phosphate dehydrogenase: pdxA.
6) 3-Amino-2-oxopropyl phosphate => Pyridoxine phosphate. 3-Amino-2-oxopropyl phosphate + 1-Deoxy-D-xylulose 5-phosphate <=> Pyridoxine phosphate + Orthophosphate + 2 H2O (R05838, EC 2.6.99.2). Catalysed by pyridoxine 5-phosphate synthase: X970_20375.
7) Pyridoxine phosphate => Pyridoxal phosphate. Pyridoxine phosphate + Oxygen <=> Hydrogen peroxide + Pyridoxal phosphate (R00278, EC 1.4.3.5). Catalysed by pyridoxamine 5'-phosphate oxidase: X970_19920.

Pyrimidine ribonucleotide biosynthesis, UMP => UDP/UTP,CDP/CTP (module M00052, complete in this genome):
1) UMP <=> UDP. ATP + UMP <=> ADP + UDP (R00158, EC 2.7.4.22). Catalysed by uridylate kinase: X970_04090.
2) UDP <=> UTP. ATP + UDP <=> ADP + UTP (R00156, EC 2.7.4.6). Catalysed by nucleoside-diphosphate kinase: X970_02795.
3) UTP => CTP. ATP + UTP + Ammonia <=> ADP + Orthophosphate + CTP (R00571, EC 6.3.4.2). Catalysed by CTP synthase: pyrG (X970_04170). Alternatively: ATP + UTP + L-Glutamine + H2O <=> ADP + Orthophosphate + CTP + L-Glutamate (R00573, EC 6.3.4.2). Catalysed by CTP synthase: pyrG.
4) CTP <=> CDP. ATP + CDP <=> ADP + CTP (R00570, EC 2.7.4.6). Catalysed by nucleoside-diphosphate kinase: X970_02795.

NAD biosynthesis, aspartate => quinolinate => NAD (module M00115, complete in this genome):
1) L-Aspartate => Iminoaspartate. L-Aspartate + Oxygen <=> Iminoaspartate + Hydrogen peroxide (R00481, EC 1.4.3.16). Catalysed by L-aspartate oxidase: X970_20430.
2) Iminoaspartate => Quinolinate. Quinolinate + 2 H2O + Orthophosphate <=> Iminoaspartate + Glycerone phosphate (R04292, EC 2.5.1.72). Catalysed by quinolinate synthase: X970_19110.
3) Quinolinate => Nicotinate D-ribonucleotide. Nicotinate D-ribonucleotide + Diphosphate + CO2 <=> Quinolinate + 5-Phospho-alpha-D-ribose 1-diphosphate (R03348, EC 2.4.2.19). Catalysed by nicotinate-nucleotide pyrophosphorylase (carboxylating): X970_02430.
4) Nicotinate D-ribonucleotide => Deamino-NAD+. ATP + Nicotinate D-ribonucleotide <=> Diphosphate + Deamino-NAD+ (R03005, EC 2.7.7.18). Catalysed by nicotinate-nucleotide adenylyltransferase: X970_22580.
5) Deamino-NAD+ => NAD+. ATP + Deamino-NAD+ + Ammonia <=> AMP + Diphosphate + NAD+ (R00189, EC 6.3.1.5). Catalysed by NAD+ synthase: X970_22890.

Coenzyme A biosynthesis, pantothenate => CoA (module M00120, complete in this genome):
1) Pantothenate => D-4'-Phosphopantothenate. ATP + Pantothenate <=> ADP + D-4'-Phosphopantothenate (R03018, EC 2.7.1.33). Catalysed by type III pantothenate kinase: X970_00575.
2) D-4'-Phosphopantothenate => (R)-4'-Phosphopantothenoyl-L-cysteine. CTP + D-4'-Phosphopantothenate + L-Cysteine <=> CMP + Diphosphate + (R)-4'-Phosphopantothenoyl-L-cysteine (R04231, EC 6.3.2.5). Catalysed by phosphopantothenoylcysteine decarboxylase / phosphopantothenate---cysteine ligase: X970_25015.
3) (R)-4'-Phosphopantothenoyl-L-cysteine => Pantetheine 4'-phosphate. (R)-4'-Phosphopantothenoyl-L-cysteine <=> Pantetheine 4'-phosphate + CO2 (R03269, EC 4.1.1.36). Catalysed by phosphopantothenoylcysteine decarboxylase / phosphopantothenate---cysteine ligase: X970_25015.
4) Pantetheine 4'-phosphate => Dephospho-CoA. ATP + Pantetheine 4'-phosphate <=> Diphosphate + Dephospho-CoA (R03035, EC 2.7.7.3). Catalysed by pantetheine-phosphate adenylyltransferase: X970_24165.
5) Dephospho-CoA => CoA. ATP + Dephospho-CoA <=> ADP + CoA (R00130, EC 2.7.1.24). Catalysed by dephospho-CoA kinase: coaE (X970_01585).

Biotin biosynthesis, pimeloyl-ACP/CoA => biotin (module M00123, complete in this genome):
1) Pimeloyl-[acyl-carrier protein] => 8-Amino-7-oxononanoate. Pimeloyl-[acyl-carrier protein] + L-Alanine <=> 8-Amino-7-oxononanoate + Acyl-carrier protein + CO2 (R10124, EC 2.3.1.47). Catalysed by 8-amino-7-oxononanoate synthase: X970_00120.
2) New starting compound: Pimeloyl-CoA => 8-Amino-7-oxononanoate. Pimeloyl-CoA + L-Alanine <=> 8-Amino-7-oxononanoate + CoA + CO2 (R03210, EC 2.3.1.47). Catalysed by 8-amino-7-oxononanoate synthase: X970_00120.
3) 8-Amino-7-oxononanoate => 7,8-Diaminononanoate. S-Adenosyl-L-methionine + 8-Amino-7-oxononanoate <=> S-Adenosyl-4-methylthio-2-oxobutanoate + 7,8-Diaminononanoate (R03231, EC 2.6.1.62). Catalysed by adenosylmethionine---8-amino-7-oxononanoate aminotransferase: X970_23480.
4) 7,8-Diaminononanoate => Dethiobiotin. ATP + 7,8-Diaminononanoate + CO2 <=> ADP + Orthophosphate + Dethiobiotin (R03182, EC 6.3.3.3). Catalysed by dethiobiotin synthetase: X970_00135.
5) Dethiobiotin => Biotin. Dethiobiotin + Sulfur donor + 2 S-Adenosyl-L-methionine + 2 e- + 2 H+ <=> Biotin + 2 L-Methionine + 2 5'-Deoxyadenosine (R01078, EC 2.8.1.6). Catalysed by biotin synthase: X970_00115.

Adenine ribonucleotide biosynthesis, IMP => ADP,ATP (module M00049, complete in this genome):
1) IMP => N6-(1,2-Dicarboxyethyl)-AMP. GTP + IMP + L-Aspartate <=> GDP + Orthophosphate + N6-(1,2-Dicarboxyethyl)-AMP (R01135, EC 6.3.4.4). Catalysed by adenylosuccinate synthase: X970_23005.
2) N6-(1,2-Dicarboxyethyl)-AMP => AMP. N6-(1,2-Dicarboxyethyl)-AMP <=> Fumarate + AMP (R01083, EC 4.3.2.2). Catalysed by adenylosuccinate lyase: X970_15970.
3) AMP => ADP. ATP + AMP <=> 2 ADP (R00127, EC 2.7.4.3). Catalysed by adenylate kinase: X970_03925.
4) ADP => ATP. ATP + NDP <=> ADP + Nucleoside triphosphate (R00331, EC 2.7.4.6). Catalysed by nucleoside-diphosphate kinase: X970_02795.

Lipoic acid biosynthesis, plants and bacteria, octanoyl-ACP => dihydrolipoyl-E2/H (module M00881, complete in this genome):
1) Octanoyl-[acp] => [Lipoyl-carrier protein E2]-N6-octanoyl-L-lysine. Octanoyl-[acp] + Lipoyl-carrier protein E2 <=> [Lipoyl-carrier protein E2]-N6-octanoyl-L-lysine + Acyl-carrier protein (R12427, EC 2.3.1.181). Catalysed by lipoyl(octanoyl) transferase: X970_22535.
2) [Lipoyl-carrier protein E2]-N6-octanoyl-L-lysine => Enzyme N6-(dihydrolipoyl)lysine. [Lipoyl-carrier protein E2]-N6-octanoyl-L-lysine + [Fe-S] cluster scaffold protein carrying a [4Fe-4S]2+ cluster + 2 S-Adenosyl-L-methionine + 2 Reduced [2Fe-2S] ferredoxin + 8 H+ <=> Enzyme N6-(dihydrolipoyl)lysine + [Fe-S] cluster scaffold protein + 2 Hydrogen sulfide + 4 Fe2+ + 2 L-Methionine + 2 5'-Deoxyadenosine + 2 Oxidized [2Fe-2S] ferredoxin (R12423, EC 2.8.1.8). Catalysed by lipoyl synthase: X970_22530.
3) From the substrate of step 1: Octanoyl-[acp] => [Glycine cleavage system H]-N6-octanoyl-L-lysine. Octanoyl-[acp] + Glycine cleavage system H <=> [Glycine cleavage system H]-N6-octanoyl-L-lysine + Acyl-carrier protein (R12428, EC 2.3.1.181). Catalysed by lipoyl(octanoyl) transferase: X970_22535.
4) [Glycine cleavage system H]-N6-octanoyl-L-lysine => Dihydrolipoylprotein. [Glycine cleavage system H]-N6-octanoyl-L-lysine + [Fe-S] cluster scaffold protein carrying a [4Fe-4S]2+ cluster + 2 S-Adenosyl-L-methionine + 2 Reduced [2Fe-2S] ferredoxin + 8 H+ <=> Dihydrolipoylprotein + [Fe-S] cluster scaffold protein + 2 Hydrogen sulfide + 4 Fe2+ + 2 L-Methionine + 2 5'-Deoxyadenosine + 2 Oxidized [2Fe-2S] ferredoxin (R12424, EC 2.8.1.8). Catalysed by lipoyl synthase: X970_22530.

Glutathione biosynthesis, glutamate => glutathione (module M00118, complete in this genome):
1) L-Glutamate => gamma-L-Glutamyl-L-cysteine. ATP + L-Glutamate + L-Cysteine <=> ADP + Orthophosphate + gamma-L-Glutamyl-L-cysteine (R00894, EC 6.3.2.2). Catalysed by glutamate---cysteine ligase: X970_27015.
2) gamma-L-Glutamyl-L-cysteine => Glutathione. ATP + gamma-L-Glutamyl-L-cysteine + Glycine <=> ADP + Orthophosphate + Glutathione (R00497, EC 6.3.2.3). Catalysed by glutathione synthase: X970_23525.

Cobalamin biosynthesis, anaerobic, uroporphyrinogen III => sirohydrochlorin => cobyrinate a,c-diamide (module M00924, partly present):
1) Uroporphyrinogen III => Precorrin 2. Reaction R03194 (X970_15885, X970_06295, X970_26665), as in step 6 of module M00846.
2) Precorrin 2 => Sirohydrochlorin. Reaction R03947 (X970_15885), as in step 7 of module M00846.
3) Sirohydrochlorin => Cobalt-sirohydrochlorin. Reaction R05807. No gene is listed for this step.
4) Cobalt-sirohydrochlorin => Cobalt-factor III. Cobalt-sirohydrochlorin + S-Adenosyl-L-methionine <=> Cobalt-factor III + S-Adenosyl-L-homocysteine (R05808, EC 2.1.1.151). Catalysed by precorrin-2/cobalt-factor-2 C20-methyltransferase: X970_22675.
5) Cobalt-factor III => Cobalt-precorrin 4. S-Adenosyl-L-methionine + Cobalt-factor III + Reduced acceptor <=> S-Adenosyl-L-homocysteine + Cobalt-precorrin 4 + Acceptor (R11580, EC 2.1.1.272). Catalysed by cobalt-precorrin 5A hydrolase / cobalt-factor III methyltransferase / precorrin-3B C17-methyltransferase: X970_22670.
6) Cobalt-precorrin 4 => Cobalt-precorrin 5A. Cobalt-precorrin 4 + S-Adenosyl-L-methionine <=> Cobalt-precorrin 5A + S-Adenosyl-L-homocysteine (R05810, EC 2.1.1.271). Catalysed by precorrin-4/cobalt-precorrin-4 C11-methyltransferase: X970_13445.
7) Cobalt-precorrin 5A => Cobalt-precorrin 5B. Cobalt-precorrin 5A + H2O <=> Cobalt-precorrin 5B + Acetaldehyde (R07772, EC 3.7.1.12). Catalysed by cobalt-precorrin 5A hydrolase: X970_13440; cobalt-precorrin 5A hydrolase / cobalt-factor III methyltransferase / precorrin-3B C17-methyltransferase: X970_22670.
8) Cobalt-precorrin 5B => Cobalt-precorrin 6. Cobalt-precorrin 5B + S-Adenosyl-L-methionine <=> Cobalt-precorrin 6 + S-Adenosyl-L-homocysteine (R07773, EC 2.1.1.195). Catalysed by cobalt-precorrin-5B (C1)-methyltransferase: X970_22700.
9) Cobalt-precorrin 6 => Cobalt-dihydro-precorrin 6. Cobalt-precorrin 6 + NADH + H+ <=> Cobalt-dihydro-precorrin 6 + NAD+ (R05812, EC 1.3.1.106). Catalysed by precorrin-6A/cobalt-precorrin-6A reductase: X970_22705.
10) Cobalt-dihydro-precorrin 6 => Cobalt-precorrin 7. Cobalt-dihydro-precorrin 6 + S-Adenosyl-L-methionine <=> Cobalt-precorrin 7 + S-Adenosyl-L-homocysteine + CO2 (R07774, EC 2.1.1.196). Catalysed by precorrin-6B C5,15-methyltransferase / cobalt-precorrin-6B C5,C15-methyltransferase: X970_22695.
11) Cobalt-precorrin 7 => Cobalt-precorrin 8. Cobalt-precorrin 7 + S-Adenosyl-L-methionine <=> Cobalt-precorrin 8 + S-Adenosyl-L-homocysteine (R07775, EC 2.1.1.289). Catalysed by precorrin-6B C5,15-methyltransferase / cobalt-precorrin-6B C5,C15-methyltransferase: X970_22695.
12) Cobalt-precorrin 8 <=> Cobyrinate (R05814, EC 5.4.99.60). Catalysed by precorrin-8X/cobalt-precorrin-8 methylmutase: cobH (X970_22680).
